A KEGG organism pathway
Organism: Alteromonas sp. Mex14 (Prokaryotes > Bacteria > other Gammaproteobacteria > Alteromonas)
Genes are placed on KEGG's reference pathway by orthology. The organism may not use every step.
Only part of this genome's gene assignments is listed here.

## Genes
lacZ (BM527_01330): beta-D-galactosidase [K01190; EC 3.2.1.23]

Name of this pathway: Other glycan degradation - Alteromonas sp. Mex14
KEGG pathway altm00511
Class: Metabolism > Glycan biosynthesis and metabolism
